A KEGG organism pathway
Organism: Ruminococcus sp. FMB-CY1 (Prokaryotes > Bacteria > Clostridia > Ruminococcus)
The steps and any description are KEGG's general ones. This genome's genes are matched to them by orthology.
Only part of this genome's gene assignments is listed here.

Reaction sequence 1 (genes listed for only part of it)
Step 1: 3-Phospho-D-glycerate <=> 3-Phosphonooxypyruvate. 3-Phospho-D-glycerate + NAD+ <=> 3-Phosphonooxypyruvate + NADH + H+ (R01513, EC 1.1.1.95). Catalysed by D-3-phosphoglycerate dehydrogenase / 2-oxoglutarate reductase: LCN94_08680.
Step 2: 3-Phosphonooxypyruvate <=> O-Phospho-L-serine. O-Phospho-L-serine + 2-Oxoglutarate <=> 3-Phosphonooxypyruvate + L-Glutamate (R04173, EC 2.6.1.52). Catalysed by phosphoserine aminotransferase: serC (LCN94_08685).
Step 3: O-Phospho-L-serine => L-Serine. Reaction R00582.

Further reactions
  4-Phospho-L-aspartate => L-Aspartate 4-semialdehyde. L-Aspartate 4-semialdehyde + Orthophosphate + NADP+ <=> 4-Phospho-L-aspartate + NADPH + H+ (R02291, EC 1.2.1.11). Catalysed by aspartate-semialdehyde dehydrogenase: asd (LCN94_07925).
  O-Phospho-L-homoserine => L-Threonine. O-Phospho-L-homoserine + H2O <=> L-Threonine + Orthophosphate (R01466, EC 4.2.3.1). Catalysed by threonine synthase: thrC (LCN94_05435).
  Glycine <=> L-Serine. 5,10-Methylenetetrahydrofolate + Glycine + H2O <=> Tetrahydrofolate + L-Serine (R00945, EC 2.1.2.1). Catalysed by glycine hydroxymethyltransferase: LCN94_03560.
  L-Serine => Pyruvate. L-Serine <=> Pyruvate + Ammonia (R00220, EC 4.3.1.19). Catalysed by threonine dehydratase: ilvA (LCN94_05355).
  L-Threonine => 2-Oxobutanoate. L-Threonine <=> 2-Oxobutanoate + Ammonia (R00996, EC 4.3.1.19). Catalysed by threonine dehydratase: ilvA.
  L-Serine => L-Tryptophan. L-Serine + Indoleglycerol phosphate <=> L-Tryptophan + D-Glyceraldehyde 3-phosphate + H2O (R02722, EC 4.2.1.20). Catalysed by tryptophan synthase alpha chain: trpA (LCN94_09785).
  D-Glycerate <=> Hydroxypyruvate. D-Glycerate + NAD+ <=> Hydroxypyruvate + NADH + H+ (R01388, EC 1.1.1.29). Catalysed by glycerate dehydrogenase: LCN94_09665.
  2-Phospho-D-glycerate <=> 3-Phospho-D-glycerate (R01518, EC 5.4.2.12). Catalysed by 2,3-bisphosphoglycerate-independent phosphoglycerate mutase: gpmI (LCN94_02105).

This pathway is Glycine, serine and threonine metabolism - Ruminococcus sp. FMB-CY1.
KEGG pathway ruc00260
Class: Metabolism > Amino acid metabolism
